One subsystem of AGORA2 Staphylococcus epidermidis 41tr, a genome-scale metabolic model of Staphylococcus epidermidis 41tr, version 2.01: 18 reactions and 3 genes.

- L-alanyl-L-aspartate + Water <-> L-alanine + L-aspartate in the cytosol. Hydrolysis of L-alanyl-L-aspartate (EC 3.4.11.23), encoded by H700_RS05745 or H700_RS05115 or H700_RS00930. MetaNetX MNXR63966.
- L-alanyl-L-glutamine + Water <-> L-alanine + L-glutamine in the cytosol. Hydrolysis of L-alanyl-L-glutamine (EC 3.4.11.23), encoded by H700_RS05745 or H700_RS05115 or H700_RS00930. MetaNetX MNXR63967.
- L-alanyl-L-glutamate + Water <-> L-alanine + L-glutamate in the cytosol. Hydrolysis of L-alanyl-L-glutamate (EC 3.4.11.23), encoded by H700_RS05745 or H700_RS05115 or H700_RS00930. MetaNetX MNXR46338.
- L-alanylglycine + Water <-> L-alanine + Glycine in the cytosol. Hydrolysis of L-alanylglycine (EC 3.4.11.23), encoded by H700_RS05745 or H700_RS05115 or H700_RS00930. MetaNetX MNXR63968.
- L-alanyl-L-histidine + Water <-> L-alanine + L-histidine in the cytosol. Hydrolysis of L-alanyl-L-histidine (EC 3.4.11.23), encoded by H700_RS05745 or H700_RS05115 or H700_RS00930. MetaNetX MNXR63969.
- L-alanyl-L-leucine + Water <-> L-alanine + L-leucine in the cytosol. Hydrolysis of L-alanyl-L-leucine (EC 3.4.11.23), encoded by H700_RS05745 or H700_RS05115 or H700_RS00930. MetaNetX MNXR14387.
- L-alanyl-L-threonine + Water <-> L-alanine + L-threonine in the cytosol. Hydrolysis of L-alanyl-L-threonine (EC 3.4.11.23), encoded by H700_RS05745 or H700_RS05115 or H700_RS00930. MetaNetX MNXR80879.
- Water + L-methionyl-L-alanine <-> L-alanine + L-methionine in the cytosol. Hydrolysis of L-methionyl-L-alanine (EC 3.4.11.23), encoded by H700_RS05745 or H700_RS05115 or H700_RS00930. MetaNetX MNXR80876.
- Glycyl-L-methionine + Water <-> Glycine + L-methionine in the cytosol. Hydrolysis of Glycyl-L-methionine (EC 3.4.11.23), encoded by H700_RS05745 or H700_RS05115 or H700_RS00930. MetaNetX MNXR63965.
- Glycyl-L-asparagine + Water <-> L-asparagine + Glycine in the cytosol. Hydrolysis of Glycyl-L-asparagine (EC 3.4.11.23), encoded by H700_RS05745 or H700_RS05115 or H700_RS00930. MetaNetX MNXR63971.
- Glycyl-L-aspartate + Water <-> L-aspartate + Glycine in the cytosol. Hydrolysis of Glycyl-L-aspartate (EC 3.4.11.23), encoded by H700_RS05745 or H700_RS05115 or H700_RS00930. MetaNetX MNXR63975.
- Glycyl-L-glutamine + Water <-> L-glutamine + Glycine in the cytosol. Hydrolysis of Glycyl-L-glutamine (EC 3.4.11.23), encoded by H700_RS05745 or H700_RS05115 or H700_RS00930. MetaNetX MNXR63972.
- Glycyl-L-glutamate + Water <-> L-glutamate + Glycine in the cytosol. Hydrolysis of Glycyl-L-glutamate (EC 3.4.11.23), encoded by H700_RS05745 or H700_RS05115 or H700_RS00930. MetaNetX MNXR63973.
- Glycylleucine + Water <-> Glycine + L-leucine in the cytosol. Hydrolysis of Glycylleucine (EC 3.4.11.2), encoded by H700_RS05745 or H700_RS05115 or H700_RS00930. MetaNetX MNXR100349.
- Glycylphenylalanine + Water <-> Glycine + L-phenylalanine in the cytosol. Hydrolysis of Glycylphenylalanine (EC 3.4.11.2), encoded by H700_RS05745 or H700_RS05115 or H700_RS00930. MetaNetX MNXR100357.
- Glycylproline + Water <-> Glycine + L-proline in the cytosol. Hydrolysis of Prolylglycine (EC 3.4.13.18), encoded by H700_RS05745 or H700_RS05115 or H700_RS00930. MetaNetX MNXR100360.
- Glycyl-L-tyrosine + Water <-> Glycine + L-tyrosine in the cytosol. Hydrolysis of Glycyl-L-tyrosine (EC 3.4.11.23), encoded by H700_RS05745 or H700_RS05115 or H700_RS00930. MetaNetX MNXR29607.
- Gly-Cys + Water -> L-cysteine + Glycine in the cytosol. Gly-Cys aminopeptidase, encoded by H700_RS05745 or H700_RS05115 or H700_RS00930. MetaNetX MNXR29604.

Subsystem: Peptide metabolism